# Cardiolipin Biosynthesis CL(8:0/10:0/12:0/i-18:0) (SMP0667087)

Organism: Rattus norvegicus
Category: Metabolite Pathway / Metabolic
Propagated by homology from SMP0226207

## Summary
Cardiolipin (CL) is an important component of the inner mitochondrial membrane where it constitutes about 20% of the total lipid composition. It is essential for the optimal function of numerous enzymes that are involved in mitochondrial energy metabolism (Wikipedia). Cardiolipin biosynthesis occurs mainly in the mitochondria, but there also exists an alternative synthesis route for CDP-diacylglycerol that takes place in the endoplasmic reticulum. This second route may supplement this pathway. All membrane-localized enzymes are coloured dark green in the image. First, dihydroxyacetone phosphate (or glycerone phosphate) from glycolysis is used by the cytosolic enzyme glycerol-3-phosphate dehydrogenase [NAD(+)] to synthesize sn-glycerol 3-phosphate. Second, the mitochondrial outer membrane enzyme glycerol-3-phosphate acyltransferase esterifies an acyl-group to the sn-1 position of sn-glycerol 3-phosphate to form 1-acyl-sn-glycerol 3-phosphate (lysophosphatidic acid or LPA). Third, the enzyme 1-acyl-sn-glycerol-3-phosphate acyltransferase converts LPA into phosphatidic acid (PA or 1,2-diacyl-sn-glycerol 3-phosphate) by esterifying an acyl-group to the sn-2 position of the glycerol backbone. PA is then transferred to the inner mitochondrial membrane to continue cardiolipin synthesis. Fourth, magnesium-dependent phosphatidate cytidylyltransferase catalyzes the conversion of PA into CDP-diacylglycerol. Fifth, CDP-diacylglycerol--glycerol-3-phosphate 3-phosphatidyltransferase synthesizes phosphatidylglycerophosphate (PGP). Sixth, phosphatidylglycerophosphatase and protein-tyrosine phosphatase dephosphorylates PGP to form phosphatidylglycerol (PG). Last, cardiolipin synthase catalyzes the synthesis of cardiolipin by transferring a phosphatidyl group from a second CDP-diacylglycerol to PG. It requires a divalent metal cation cofactor.

## References
PMID 15057822, PMID 22673903, PMID 15489334, PMID 15632090